AGORA2 Enterococcus faecium E0164: Propanoate metabolism
Organism: Enterococcus faecium E0164
4 reactions and 4 genes.

1. Acetoacetyl Coenzyme A:Acetate Coa-Transferase (AACOAT), EC 6.2.1.16
   Acetoacetate + ATP + CoA → Acetoacetyl-CoA + AMP + Diphosphate  (cytosol)
   Genes: OGC_RS07660 and unknown gene

2. 2-Oxobutanoate formate lyase (OBTFL), EC 2.3.1.54
   2-Oxobutanoate + CoA → Formate + Propanoyl-CoA  (cytosol)
   Genes: OGC_RS06380

3. Phosphate acetyltransferase (PTA2), EC 2.3.1.8
   phosphate + Propanoyl-CoA → CoA + Propanoyl phosphate  (cytosol)
   Genes: OGC_RS10745

4. Propionate kinase (PPAKr), EC 2.7.2.1
   ADP + Propanoyl phosphate ⇌ ATP + Propionate  (cytosol)
   Genes: OGC_RS13505

Genes: OGC_RS07660, OGC_RS06380, OGC_RS13505, OGC_RS10745